One subsystem of Stanieria-Cyanosphaera (paromita98/RECONSTRUCTION-OF-GENOME-SCALE-METABOLIC-MODEL), a genome-scale metabolic model of Stanieria cyanosphaera: 4 reactions and 2 genes.

1. L-2-Aminoadipate-6-semialdehyde:NAD(P)+ 6-oxidoreductase, EC 1.2.1.31
   PPi + alpha-Aminoadipoyl-C6-AMP → ATP + L-2-Aminoadipate  (cytosol)
   Genes: NC_019748_1_3010161_3006439

2. L-2-Aminoadipate:2-oxoglutarate aminotransferase, EC 2.6.1.39
   2-Oxoglutarate + L-2-Aminoadipate ⇌ L-Glutamate + 2-Oxoadipate  (cytosol)
   Genes: NC_019748_1_1946043_1944889

3. L-2-Aminoadipate-6-semialdehyde:NAD+ 6-oxidoreductase, EC 1.2.1.31
   H2O + NAD + 2-Aminoadipate 6-semialdehyde ⇌ 2 H+ + NADH + L-2-Aminoadipate  (cytosol)
   Genes: NC_019748_1_3010161_3006439

4. L-2-Aminoadipate-6-semialdehyde:NADP+ 6-oxidoreductase, EC 1.2.1.31
   H2O + NADP + 2-Aminoadipate 6-semialdehyde ⇌ 2 H+ + NADPH + L-2-Aminoadipate  (cytosol)
   Genes: NC_019748_1_3010161_3006439

Genes: NC_019748_1_1946043_1944889, NC_019748_1_3010161_3006439

Subsystem: L-lysine degradation II (L-pipecolate pathway)